Pyruvate metabolism in Escherichia coli KTE181
Subsystem of AGORA2 Escherichia coli KTE181, a genome-scale metabolic model of Escherichia coli KTE181, version 2.01. It holds 33 reactions and 67 genes.

reaction | equation | compartment | EC | gene rule | PMID
3SCITMCOAHL: L-Citramalyl-CoA hydro-lyase | (3S)-citramalyl-CoA(5-) ⇌ Water + itaconyl-CoA(5-) | cytosol | - | A139_RS06690 | -
AACGLYDH: aldehyde dehydrogenase (aminoacetaldehyde, nad[c]) | Aminoacetaldehyde + Water + Nicotinamide adenine dinucleotide ⇌ Glycine + 2 proton + Nicotinamide adenine dinucleotide - reduced | cytosol | 1.2.1.3 | WP_000115926.1 or WP_000153502.1 or WP_001075682.1 or WP_001309845.1 or WP_001065562.1 | -
ACTNR: (R)-Acetoin racemase | (R)-Acetoin ⇌ (S)-Acetoin | cytosol | - | WP_000816280.1 or A139_RS08525 | -
AKGS: 2-Oxogluterate synthase | Carbon dioxide + Nicotinamide adenine dinucleotide - reduced + Succinyl-CoA → 2-Oxoglutarate + Coenzyme A + Nicotinamide adenine dinucleotide | cytosol | 1.2.4.2, 1.8.1.4, 2.3.1.61 | A139_RS23510 or A139_RS23505 | -
ALCD19: alcohol dehydrogenase (glycerol) | D-Glyceraldehyde + proton + Nicotinamide adenine dinucleotide - reduced ⇌ Glycerol + Nicotinamide adenine dinucleotide | cytosol | 1.1.1.1 | A139_RS20220 or A139_RS18905 or A139_RS01220 or A139_RS03875 or WP_001362455.1 or WP_000645191.1 or WP_001058802.1 or A139_RS07265 | -
LCADi: Lactaldehyde Dehydrogenase | Water + (S)-lactaldehyde + Nicotinamide adenine dinucleotide → 2 proton + L-lactate + Nicotinamide adenine dinucleotide - reduced | cytosol | 1.2.1.22 | A139_RS07270 or A139_RS19225 | -
LACL: S lactate acetaldehyde lyase formate forming | L-lactate → Acetaldehyde + Formate | cytosol | - | A139_RS03145 | -
ACALD: acetaldehyde dehydrogenase (acetylating) | Acetaldehyde + Coenzyme A + Nicotinamide adenine dinucleotide ⇌ Acetyl-CoA + proton + Nicotinamide adenine dinucleotide - reduced | cytosol | 1.2.1.10 | WP_000044321.1 or A139_RS13440 or A139_RS20220 | -
ACCOACL: Acetyl-CoA:carbon-dioxide ligase (ADP-forming) | Acetyl-CoA + Carboxybiotin-carboxyl-carrier protein → Holocarboxylase (biotin covalent bound to Lys residue of apoC) + Malonyl-CoA | cytosol | 6.4.1.2 | A139_RS02135 and A139_RS14005 | -
POR4: Pyruvate-flavodoxin oxidoreductase (EC 1.2.7.-) | Acetyl-CoA + Carbon dioxide + Reduced ferredoxin ⇌ Coenzyme A + Oxidized ferredoxin + proton + Pyruvate | cytosol | 1.2.7.1 | A139_RS19320 | -
ACHBS: 2-aceto-2-hydroxybutanoate synthase | 2-Oxobutanoate + proton + Pyruvate → (S)-2-Aceto-2-hydroxybutanoate + Carbon dioxide | cytosol | 2.2.1.6 | WP_000168467.1 | -
HOHPL: 4-hydroxy-2-oxohexanoate pyruvate-lyase (propanal-forming) | Propanal + Pyruvate ⇌ 4-Hydroxy-2-oxohexanoate | cytosol | - | A139_RS01100 or WP_001013499.1 | -
LDH_D: D-Lactate Dehydrogenase | D-lactate + Nicotinamide adenine dinucleotide ⇌ proton + Nicotinamide adenine dinucleotide - reduced + Pyruvate | cytosol | 1.1.1.28 | (A139_RS14905 or A139_RS19305) or (A139_RS19305 or A139_RS14905) | -
PFL: pyruvate formate lyase | Coenzyme A + Pyruvate → Acetyl-CoA + Formate | cytosol | 2.3.1.54 | (A139_RS09720 or A139_RS22735 or A139_RS05445) or (A139_RS22320 or A139_RS05440 or A139_RS22730) | -
PTAr: phosphotransacetylase | Acetyl-CoA + hydrogenphosphate ⇌ Acetyl phosphate + Coenzyme A | cytosol | 2.3.1.8 | WP_000086716.1 or WP_000582992.1 or A139_RS14100 | -
ACKr: acetate kinase | Acetate + ATP ⇌ Acetyl phosphate + ADP | cytosol | 2.7.2.1 | (A139_RS09715 or A139_RS14105 or WP_000095707.1) or (WP_001297162.1 or A139_RS09715) | -
ACYP_2: acylphosphatase (2) | Acetyl phosphate + Water → Acetate + proton + hydrogenphosphate | cytosol | 3.6.1.7 | A139_RS22015 | -
PPIACPT: Pyrophosphate:acetate phosphotransferase | Acetate + Diphosphate → Acetyl phosphate + hydrogenphosphate | cytosol | - | WP_000855391.1 or WP_000661629.1 or A139_RS00285 or A139_RS01255 | -
FHL: Formate-hydrogen lyase | Formate + proton → Carbon dioxide + Hydrogen | cytosol | 1.2.1.2, 1.12.1.2 | - | -
POX: pyruvate oxidase | Water + Pyruvate + Ubiquinone-8 → Acetate + Carbon dioxide + Ubiquinol-8 | cytosol | 1.2.2.2 | A139_RS22465 | -
L_LACD: L-Lactate dehydrogenase, irreversible | 2 Ferricytochrome c + L-lactate → 2 Ferrocytochrome C + 2 proton + Pyruvate | cytosol | - | A139_RS07185 | -
L_LACD2: L-Lactate dehydrogenase (ubiquinone) | L-lactate + Ubiquinone-8 → Pyruvate + Ubiquinol-8 | cytosol | 1.1.2.3 | A139_RS07185 | -
L_LACD3: L-Lactate dehydrogenase (menaquinone) | L-lactate + Menaquinone 8 → Menaquinol 8 + Pyruvate | cytosol | 1.1.2.3 | A139_RS07185 | -
LCAR2: Lactaldehyde reductase (glycolaldehyde) | glycolaldehyde + proton + Nicotinamide adenine dinucleotide - reduced ⇌ 1,2-Ethanediol + Nicotinamide adenine dinucleotide | cytosol | - | WP_000013588.1 or A139_RS11750 | -
ME2: Malic Enzyme (NADP) | L-malate + Nicotinamide adenine dinucleotide phosphate → Carbon dioxide + Nicotinamide adenine dinucleotide phosphate - reduced + Pyruvate | cytosol | 1.1.1.40 | A139_RS13400 | -
DHAPT: Dihydroxyacetone phosphotransferase | glycerone + Phosphoenolpyruvate → Dihydroxyacetone phosphate + Pyruvate | cytosol | 2.7.1.121 | A139_RS20430 or A139_RS20430 or A139_RS20430 or A139_RS20425 or A139_RS20430 or A139_RS20420 | -
MGSA: Methylglyoxal Synthase | Dihydroxyacetone phosphate → methylglyoxal + hydrogenphosphate | cytosol | 4.2.3.3 | A139_RS22040 or WP_001309396.1 | -
LGTHL: Lactoylglutathione Lyase | Reduced glutathione + methylglyoxal → (R)-S-lactoylglutathionate(1-) | cytosol | 4.4.1.5 | WP_001237796.1 or A139_RS17905 | -
GLYOX: Hydroxyacylglutathione Hydrolase | Water + (R)-S-lactoylglutathionate(1-) → Reduced glutathione + proton + D-lactate | cytosol | 3.1.2.6 | A139_RS02010 or WP_001052736.1 | -
D_LACD: D-Lactate dehydrogenase irreversible | 2 Ferricytochrome c + D-lactate → 2 Ferrocytochrome C + 2 proton + Pyruvate | cytosol | 1.1.2.4, 1.1.2.5 | A139_RS19305 or A139_RS14905 | -
LDH_D2: D-lactate dehydrogenase | D-lactate + Ubiquinone-8 → Pyruvate + Ubiquinol-8 | cytosol | 1.1.2.4 | A139_RS14905 or A139_RS19305 | -
PPC: phosphoenolpyruvate carboxylase | Carbon dioxide + Water + Phosphoenolpyruvate → proton + Oxaloacetate + hydrogenphosphate | cytosol | 4.1.1.31 | A139_RS05420 or WP_001005579.1 | -
PPIOAACL: Pyrophosphate:oxaloacetate carboxy-lyase (transphosphorylating) | Oxaloacetate + Diphosphate → Carbon dioxide + Phosphoenolpyruvate + hydrogenphosphate | cytosol | - | A139_RS11105 or WP_000122074.1 | -